One subsystem of AGORA2 Escherichia coli P0299438 6, a genome-scale metabolic model of Escherichia coli P0299438 6, version 2.01: 4 reactions and 4 genes.

- L-Carnitinyl-CoA <-> crotonobetainyl-CoA + H2O in the cytosol. Carnityl-CoA dehydratse (EC 4.2.1.149), encoded by ECP02994386_RS00165.
- 2,3-Dihydroxybenzoate + ATP + H+ -> (2,3-Dihydroxybenzoyl)adenylate + Diphosphate in the cytosol. 2,3-dihydroxybenzoate adenylate synthase (EC 2.7.7.58), encoded by ECP02994386_RS03055.
- NADP+ + Protein dithiol <-> H+ + NADPH + Protein disulfide in the cytosol. NADPH protein-disulfide oxidoreductase, encoded by ECP02994386_RS23190.
- H2O + Peptide-L-methionine + Oxidized thioredoxin <-> Peptide-L-methionine (R)-S-oxide + Reduced thioredoxin in the cytosol. Peptide-methionine thioredoxin-disulfide S-oxidoreductase, encoded by ECP02994386_RS09755.

Genes: ECP02994386_RS00165, ECP02994386_RS03055, ECP02994386_RS23190, ECP02994386_RS09755

Subsystem: Others